Organism: Homo sapiens
Category: Metabolic

Description:
A triglyceride (TG, triacylglycerol, TAG, or triacylglyceride) is an ester derived from glycerol and three fatty acids. Triglycerides are the main constituents of body fat in humans and other animals, as well as vegetable fat. They are also present in the blood to enable the bidirectional transference of adipose fat and blood glucose from the liver, and are a major component of human skin oils. (Wikipedia) De novo biosynthesis of triglycerides is also known as the phosphatidic acid pathway, and it is mainly associated with the liver and adipose tissue. All membrane-localized enzymes are coloured dark green in the image. First, dihydroxyacetone phosphate (or glycerone phosphate) from glycolysis is used by the cytosolic enzyme glycerol-3-phosphate dehydrogenase [NAD(+)] to synthesize sn-glycerol 3-phosphate. Second, the mitochondrial outer membrane enzyme glycerol-3-phosphate acyltransferase esterifies an acyl-group to the sn-1 position of sn-glycerol 3-phosphate to form 1-acyl-sn-glycerol 3-phosphate (lysophosphatidic acid or LPA). The next three steps are localized to the endoplasmic reticulum membrane. The enzyme 1-acyl-sn-glycerol-3-phosphate acyltransferase converts LPA into phosphatidic acid (1,2-diacyl-sn-glycerol 3-phosphate) by esterifying an acyl-group to the sn-2 position of the glycerol backbone. Next, magnesium-dependent phosphatidate phosphatase catalyzes the conversion of phosphatidic acid into diacylglycerol. Last, the enzyme diacylglycerol O-acyltransferase synthesizes triacylglycerol from diacylglycerol and a fatty acyl-CoA.

Reactions and transport:
1. NADH + Dihydroxyacetone phosphate + Hydrogen Ion => NAD + Glycerol 3-phosphate; enzyme: Glycerol-3-phosphate dehydrogenase [NAD(+)], cytoplasmic (GPD1)
2. Docosanoyl-CoA + Glycerol 3-phosphate => Coenzyme A + LPA(22:0/0:0); enzyme: Glycerol-3-phosphate acyltransferase 1, mitochondrial (GPAM)
3. Heptadecanoyl-CoA + LPA(22:0/0:0) => Coenzyme A + PA(22:0/17:0); enzyme: 1-acyl-sn-glycerol-3-phosphate acyltransferase alpha (AGPAT1)
4. Water + PA(22:0/17:0) => Phosphate + DG(22:0/17:0/0:0); enzyme: Phosphatidate phosphatase LPIN1 (LPIN1)
5. Anteisopentadecanoyl-CoA + DG(22:0/17:0/0:0) => Coenzyme A + TG(22:0/17:0/a-15:0); enzyme: Diacylglycerol O-acyltransferase 1 (DGAT1)

Linked pathways:
Glycolysis via Dihydroxyacetone phosphate

Proteins:
Glycerol-3-phosphate acyltransferase 1, mitochondrial (GPAM, Q9HCL2); Glycerol-3-phosphate dehydrogenase [NAD(+)], cytoplasmic (GPD1, P21695); 1-acyl-sn-glycerol-3-phosphate acyltransferase alpha (AGPAT1, Q99943); Diacylglycerol O-acyltransferase 1 (DGAT1, O75907); Phosphatidate phosphatase LPIN1 (LPIN1, Q14693)

Metabolites:
Anteisopentadecanoyl-CoA; Coenzyme A; DG(22:0/17:0/0:0); Dihydroxyacetone phosphate; Docosanoyl-CoA; Glycerol 3-phosphate; Heptadecanoyl-CoA; Hydrogen Ion; LPA(22:0/0:0); NAD; NADH; PA(22:0/17:0); Phosphate; TG(22:0/17:0/a-15:0); Water

References:
PMID 18238778, PMID 21873652, PMID 16214399, PMID 8944226, PMID 24549054, PMID 7772607, PMID 14702039, PMID 17974005

Pathway: De Novo Triacylglycerol Biosynthesis TG(22:0/17:0/a-15:0) (SMP0036124, PW037026)